# Cardiolipin Biosynthesis CL(18:0/22:5(7Z,10Z,13Z,16Z,19Z)/20:5(5Z,8Z,11Z,14Z,17Z)/16:0) (SMP0651471)

Organism: Rattus norvegicus
Category: Metabolite Pathway / Metabolic

## Description
Cardiolipin (CL) is an important component of the inner mitochondrial membrane where it constitutes about 20% of the total lipid composition. It is essential for the optimal function of numerous enzymes that are involved in mitochondrial energy metabolism (Wikipedia). Cardiolipin biosynthesis occurs mainly in the mitochondria, but there also exists an alternative synthesis route for CDP-diacylglycerol that takes place in the endoplasmic reticulum. This second route may supplement this pathway. All membrane-localized enzymes are coloured dark green in the image. First, dihydroxyacetone phosphate (or glycerone phosphate) from glycolysis is used by the cytosolic enzyme glycerol-3-phosphate dehydrogenase [NAD(+)] to synthesize sn-glycerol 3-phosphate. Second, the mitochondrial outer membrane enzyme glycerol-3-phosphate acyltransferase esterifies an acyl-group to the sn-1 position of sn-glycerol 3-phosphate to form 1-acyl-sn-glycerol 3-phosphate (lysophosphatidic acid or LPA). Third, the enzyme 1-acyl-sn-glycerol-3-phosphate acyltransferase converts LPA into phosphatidic acid (PA or 1,2-diacyl-sn-glycerol 3-phosphate) by esterifying an acyl-group to the sn-2 position of the glycerol backbone. PA is then transferred to the inner mitochondrial membrane to continue cardiolipin synthesis. Fourth, magnesium-dependent phosphatidate cytidylyltransferase catalyzes the conversion of PA into CDP-diacylglycerol. Fifth, CDP-diacylglycerol--glycerol-3-phosphate 3-phosphatidyltransferase synthesizes phosphatidylglycerophosphate (PGP). Sixth, phosphatidylglycerophosphatase and protein-tyrosine phosphatase dephosphorylates PGP to form phosphatidylglycerol (PG). Last, cardiolipin synthase catalyzes the synthesis of cardiolipin by transferring a phosphatidyl group from a second CDP-diacylglycerol to PG. It requires a divalent metal cation cofactor.

## References
PMID 15057822, PMID 22673903, PMID 15489334, PMID 15632090